Escherichia coli SE11 (cgj-tang/MAMBO_MCMC_run): Peptidoglycan Metabolism
Organism: Escherichia coli SE11
4 reactions and 3 genes.
The model file names no subsystems; reactions are grouped by the subsystem or pathway that their identifiers have in BiGG, VMH, KEGG or MetaCyc, so a group may be only a fragment of its pathway.

1. glutamine synthetase (uaaAgld) (GLNSP1), EC 6.3.1.2
   ATP + Ammonium + Undecaprenyl-diphospho-N-acetylmuramoyl-(N-acetylglucosamine)-L-alanyl-D-glutamyl-L-lysyl-D-alanyl-D-alanine -> ADP + proton + hydrogenphosphate + Undecaprenyl-diphospho-N-acetylmuramoyl-(N-acetylglucosamine)-L-alanyl-D-glutaminyl-L-lysyl-D-alanyl-D-alanine  (cytosol)
   Genes: 6666666.59080.peg.4381

2. phospho-N-acetylmuramoyl-pentapeptide-transferase (gamma-glutamate) (PAPPT2), EC 2.7.8.13
   UDP-N-acetylmuramoyl-L-alanyl-gamma-D-glutamyl-L-lysyl-D-alanyl-D-alanine + Undecaprenyl phosphate -> Undecaprenyl-diphospho-N-acetylmuramoyl-L-alanyl-gamma-D-glutamyl-L-lysyl-D-alanyl-D-alanine + UMP  (cytosol)
   Genes: 6666666.59080.peg.210

3. UDP-N-acetylglucosamine-N-acetylmuramyl-(pentapeptide)pyrophosphoryl-undecaprenol N-acetylglucosamine transferase (UAGPT2), EC 2.4.1.227
   Undecaprenyl-diphospho-N-acetylmuramoyl-L-alanyl-gamma-D-glutamyl-L-lysyl-D-alanyl-D-alanine + UDP-N-acetyl-alpha-D-glucosamine(2-) -> proton + Undecaprenyl-diphospho-N-acetylmuramoyl-(N-acetylglucosamine)-L-alanyl-gamma-D-glutamyl-L-lysyl-D-alanyl-D-alanine + UDP  (cytosol)
   Genes: 6666666.59080.peg.213

4. glutamine synthetase (uaaGgla) (GLNSP2), EC 6.3.1.2
   ATP + Ammonium + Undecaprenyl-diphospho-N-acetylmuramoyl-(N-acetylglucosamine)-L-alanyl-gamma-D-glutamyl-L-lysyl-D-alanyl-D-alanine -> ADP + proton + hydrogenphosphate + Undecaprenyl-diphospho-N-acetylmuramoyl-(N-acetylglucosamine)-L-alanyl-D-isoglutaminyl-L-lysyl-D-alanyl-D-alanine  (cytosol)
   Genes: 6666666.59080.peg.4381

Genes: 6666666.59080.peg.4381, 6666666.59080.peg.210, 6666666.59080.peg.213